import in Arabidopsis thaliana
Subsystem of Model Exported from COBRA Toolbox (ankueken/concordant_complexes), a genome-scale metabolic model of Arabidopsis thaliana. It holds 8 reactions and 1 gene.

1. Import Photon (Im_hnu)
   => Photon  (unknownCompartment2)
   Genes: __45__

2. Import CO2 (Im_CO2)
   => CO2, carbon dioxide  (cytoplasm)
   Genes: __45__

3. Import H2O (Im_H2O)
   => H2O, water  (cytoplasm)
   Genes: __45__

4. Import Pi (Im_Pi)
   3 ATP [cytoplasm] + 3 H2O, water [cytoplasm] => 2 H+, proton [unknownCompartment2] + Orthophosphate [unknownCompartment2] + 3 ADP [cytoplasm] + 3 Orthophosphate [cytoplasm]
   Genes: __45__

5. Import NO3 (Im_NO3)
   2 ATP + 2 H2O, water => 2 ADP + 2 H+, proton + 2 Orthophosphate + Nitrate  (cytoplasm)
   Genes: __45__

6. Import SO4 (Im_SO4)
   3 ATP + 3 H2O, water => 3 ADP + 3 H+, proton + 3 Orthophosphate + Sulfate  (cytoplasm)
   Genes: __45__

7. Import NH4 (Im_NH4)
   => Ammonia  (cytoplasm)
   Genes: __45__

8. Import H2S (Im_H2S)
   => Hydrogen sulfide  (cytoplasm)
   Genes: __45__